De Novo Triacylglycerol Biosynthesis TG(i-22:0/a-17:0/i-13:0) (SMP0107908, PW108949)

Organism: Rattus norvegicus
Category: Metabolic

Summary
A triglyceride (TG, triacylglycerol, TAG, or triacylglyceride) is an ester derived from glycerol and three fatty acids. Triglycerides are the main constituents of body fat in humans and other animals, as well as vegetable fat. They are also present in the blood to enable the bidirectional transference of adipose fat and blood glucose from the liver, and are a major component of human skin oils (Wikipedia). De novo biosynthesis of triglycerides is also known as the phosphatidic acid pathway, and it is mainly associated with the liver and adipose tissue. All membrane-localized enzymes are coloured dark green in the image. First, dihydroxyacetone phosphate (or glycerone phosphate) from glycolysis is used by the cytosolic enzyme glycerol-3-phosphate dehydrogenase [NAD(+)] to synthesize sn-glycerol 3-phosphate. Second, the mitochondrial outer membrane enzyme glycerol-3-phosphate acyltransferase esterifies an acyl-group to the sn-1 position of sn-glycerol 3-phosphate to form 1-acyl-sn-glycerol 3-phosphate (lysophosphatidic acid or LPA). The next three steps are localized to the endoplasmic reticulum membrane. The enzyme 1-acyl-sn-glycerol-3-phosphate acyltransferase converts LPA into phosphatidic acid (1,2-diacyl-sn-glycerol 3-phosphate) by esterifying an acyl-group to the sn-2 position of the glycerol backbone. Next, magnesium-dependent phosphatidate phosphatase catalyzes the conversion of phosphatidic acid into diacylglycerol. Last, the enzyme diacylglycerol O-acyltransferase synthesizes triacylglycerol from diacylglycerol and a fatty acyl-CoA.

Reactions
1. NADH + Dihydroxyacetone phosphate + Hydrogen Ion => NAD + Glycerol 3-phosphate; catalyst: Glycerol-3-phosphate dehydrogenase [NAD(+)], cytoplasmic (Gpd1l)
2. Isodocosanoyl-CoA + Glycerol 3-phosphate => Coenzyme A + LPA(i-22:0/0:0); catalyst: Glycerol-3-phosphate acyltransferase 2, mitochondrial (Gpat2)
3. Transport: LPA(i-22:0/0:0) [Mitochondrial Outer Membrane] => LPA(i-22:0/0:0) [Endoplasmic Reticulum Membrane]
4. Anteisoheptadecanoyl-CoA + LPA(i-22:0/0:0) => Coenzyme A + PA(i-22:0/a-17:0); catalyst: 1-acylglycerol-3-phosphate O-acyltransferase 1
5. Water + PA(i-22:0/a-17:0) => DG(i-22:0/a-17:0/0:0) + Phosphate; catalyst: Lipin 2
6. DG(i-22:0/a-17:0/0:0) + Isotridecanoyl-CoA => Coenzyme A + TG(i-22:0/a-17:0/i-13:0); catalyst: Diacylglycerol O-acyltransferase (Dgat1)

Linked pathways
Glycolysis via Dihydroxyacetone phosphate

Proteins
Glycerol-3-phosphate dehydrogenase [NAD(+)] (Gpd1l, D3ZAP9); Glycerol-3-phosphate acyltransferase 2, mitochondrial (Gpat2, D3ZI76); 1-acylglycerol-3-phosphate O-acyltransferase 1; Lipin 2; Diacylglycerol O-acyltransferase 1 (Dgat1, Q9ERM3)

Metabolites
Anteisoheptadecanoyl-CoA; Coenzyme A; DG(i-22:0/a-17:0/0:0); Dihydroxyacetone phosphate; Glycerol 3-phosphate; Hydrogen Ion; Isodocosanoyl-CoA; Isotridecanoyl-CoA; LPA(i-22:0/0:0); NAD; NADH; PA(i-22:0/a-17:0); Phosphate; TG(i-22:0/a-17:0/i-13:0); Water